Amino sugar and nucleotide sugar metabolism in Bacillus amyloliquefaciens IT-45
Subsystem of Path2Models BMID000000142558, a genome-scale metabolic model of Bacillus amyloliquefaciens IT-45. It holds 37 reactions and 41 genes.
The model assigns no subsystems; reactions are grouped by the KEGG pathway of their KEGG reaction, so a group may be only a fragment of its pathway. Arrows are two-way because the pipeline did not curate directions.

- H(+) + diphosphate(3-) + UDP-D-glucose(2-) <-> H(+) + UTP (3-) + alpha-D-glucose 1-phosphate(2-) in the intracellular. UTP:alpha-D-glucose-1-phosphate uridylyltransferase (EC 2.7.7.9), encoded by KSO_002660 or KSO_010210. KEGG R00289.
- alpha-D-glucose 6-phosphate(2-) <-> alpha-D-glucose 1-phosphate(2-) in the intracellular. alpha-D-Glucose 1-phosphate 1,6-phosphomutase (EC 5.4.2.10, 5.4.2.2, 5.4.2.5, 5.4.2.6, 5.4.2.8), encoded by KSO_015090. KEGG R00959.
- alpha-D-galactose 1-phosphate(2-) + UDP-D-glucose(2-) <-> alpha-D-glucose 1-phosphate(2-) + UDP-alpha-D-galactose in the intracellular. UDP-glucose:alpha-D-galactose-1-phosphate uridylyltransferase (EC 2.7.7.12), encoded by KSO_001370 or KSO_013510. KEGG R00955.
- H(+) + diphosphate(3-) + CDP-D-glucose(2-) <-> H(+) + CTP(3-) + alpha-D-glucose 1-phosphate(2-) in the intracellular. CTP:alpha-D-glucose-1-phosphate cytidylyltransferase (EC 2.7.7.33), encoded by KSO_016065. KEGG R00956.
- UDP-D-glucose(2-) <-> UDP-alpha-D-galactose in the intracellular. UDP-glucose 4-epimerase (EC 5.1.3.2), encoded by KSO_001055 or KSO_003520 or KSO_013505. KEGG R00291.
- H(+) + diphosphate(3-) + UDP-alpha-D-galactose <-> H(+) + UTP (3-) + alpha-D-galactose 1-phosphate(2-) in the intracellular. UTP:alpha-D-galactose-1-phosphate uridylyltransferase (EC 2.7.7.10), encoded by KSO_001370 or KSO_013510. KEGG R00502.
- H(+) + alpha-D-galactose 1-phosphate(2-) + ADP <-> ATP + D-galactopyranose in the intracellular. ATP:D-galactose 1-phosphotransferase (EC 2.7.1.6), encoded by KSO_013500. KEGG R01092.
- H(+) + diphosphate(3-) + UDP-N-acetyl-alpha-D-glucosamine(2-) <-> H(+) + UTP (3-) + N-acetyl-alpha-D-glucosamine 1-phosphate(2-) in the intracellular. UTP:N-acetyl-alpha-D-glucosamine-1-phosphate uridylyltransferase (EC 2.7.7.23), encoded by KSO_019150. KEGG R00416.
- H(+) + CoA + N-acetyl-alpha-D-glucosamine 1-phosphate(2-) <-> acetyl-CoA(4-) + alpha-D-glucosamine 1-phosphate(1-) in the intracellular. Acetyl-CoA:D-glucosamine-1-phosphate N-acetyltransferase (EC 2.3.1.157), encoded by KSO_019150. KEGG R05332.
- H(+) + CoA + N-acetyl-D-glucosamine 6-phosphate <-> acetyl-CoA(4-) + 2-ammonio-2-deoxy-D-glucopyranose 6-phosphate(1-) in the intracellular. acetyl-CoA:D-glucosamine-6-phosphate N-acetyltransferase (EC 2.3.1.4), encoded by KSO_002995. KEGG R02058.
- L-glutamine zwitterion + beta-D-fructofuranose 6-phosphate(2-) <-> 2-ammonio-2-deoxy-D-glucopyranose 6-phosphate(1-) + L-glutamate in the intracellular. L-glutamine:D-fructose-6-phosphate isomerase (deaminating) (EC 2.6.1.16), encoded by KSO_018485 or KSO_002990 or KSO_014935. KEGG R00768.
- H2O + 2-ammonio-2-deoxy-D-glucopyranose 6-phosphate(1-) <-> NH4(+) + beta-D-fructofuranose 6-phosphate(2-) in the intracellular. D-glucosamine-6-phosphate aminohydrolase (ketol isomerizing) (EC 3.5.99.6), encoded by KSO_002990 or KSO_014935 or KSO_018485. KEGG R00765.
- beta-D-fructofuranose 6-phosphate(2-) <-> alpha-D-glucose 6-phosphate(2-) in the intracellular. alpha-D-Glucose 6-phosphate ketol-isomerase (EC 5.3.1.9), encoded by KSO_004950. KEGG R02740.
- 2 H(+) + alpha-D-glucose 6-phosphate(2-) + Protein histidine <-> D-glucopyranose + Protein N(pi)-phospho-L-histidine in the intracellular. Protein-N(pai)-phosphohistidine:sugar N(pai)-phosphotransferase (EC 2.7.1.69), encoded by KSO_009230. KEGG R02738.
- 2 H(+) + N-acetyl-beta-muramate 6-phosphate + Protein histidine <-> N-acetylmuramate + Protein N(pi)-phospho-L-histidine in the intracellular. Protein-N(pai)-phosphohistidine:sugar N(pai)-phosphotransferase (EC 2.7.1.69), encoded by KSO_009230. KEGG R08559.
- 2 H(+) + 2-ammonio-2-deoxy-D-glucopyranose 6-phosphate(1-) + Protein histidine <-> 2-ammonio-2-deoxy-D-glucopyranose + Protein N(pi)-phospho-L-histidine in the intracellular. Protein-N(pai)-phosphohistidine:sugar N(pai)-phosphotransferase (EC 2.7.1.69), encoded by KSO_012540. KEGG R02631.
- 2 H(+) + N-acetyl-D-glucosamine 6-phosphate + Protein histidine <-> N-acetyl-D-glucosamine + Protein N(pi)-phospho-L-histidine in the intracellular. Protein-N(pai)-phosphohistidine:sugar N(pai)-phosphotransferase (EC 2.7.1.69), encoded by KSO_015855. KEGG R05199.
- N,N'-diacetylchitobiose + H2O <-> 2 N-acetyl-D-glucosamine in the intracellular. chitobiose N-acetylglucosaminohydrolase (EC 3.2.1.52), encoded by KSO_018545. KEGG R00022, R06141.
- H(+) + alpha-D-glucose 6-phosphate(2-) + ADP <-> ATP + alpha-D-glucose in the intracellular. ATP:alpha-D-glucose 6-phosphotransferase (EC 2.7.1.1, 2.7.1.2), encoded by KSO_007795. KEGG R01786.
- an oligophosphate + alpha-D-glucose <-> an oligophosphate + alpha-D-glucose 6-phosphate(2-) in the intracellular. Polyphosphate:D-glucose 6-phosphotransferase (EC 2.7.1.63), encoded by KSO_007795. KEGG R02189.
- H(+) + ADP + beta-D-fructofuranose 6-phosphate(2-) <-> beta-D-fructofuranose + ATP in the intracellular. ATP:D-fructose 6-phosphotransferase (EC 2.7.1.1, 2.7.1.4), encoded by KSO_001140 or KSO_016490. KEGG R00760, R00867.
- beta-D-fructofuranose 6-phosphate(2-) <-> D-mannopyranose 6-phosphate(2-) in the intracellular. D-mannose-6-phosphate aldose-ketose-isomerase (EC 5.3.1.8), encoded by KSO_001135 or KSO_002615 or KSO_007290. KEGG R00772, R01819.
- H2O + N-acetyl-D-glucosamine 6-phosphate <-> acetate + 2-ammonio-2-deoxy-D-glucopyranose 6-phosphate(1-) in the intracellular. N-Acetyl-D-glucosamine-6-phosphate amidohydrolase (EC 3.5.1.25), encoded by KSO_002995. KEGG R02059.
- alpha-D-glucosamine 1-phosphate(1-) <-> 2-ammonio-2-deoxy-D-glucopyranose 6-phosphate(1-) in the intracellular. D-Glucosamine 1-phosphate 1,6-phosphomutase (EC 5.4.2.10, 5.4.2.2), encoded by KSO_018490. KEGG R02060.
- H2O + UDP-N-acetyl-alpha-D-glucosamine(2-) <-> H(+) + UDP + N-acetyl-alpha-D-mannosamine in the intracellular. UDP-N-acetyl-D-glucosamine 2-epimerase (EC 3.2.1.-, 3.2.1.183, 5.1.3.14), encoded by KSO_002665. KEGG R00414.
- H2O + N-acetyl-alpha-D-mannosamine + phosphoenolpyruvate <-> N-acetylneuraminate + phosphate in the intracellular. phosphoenolpyruvate:N-acetyl-D-mannosamine C-(1-carboxyvinyl)transferase (phosphate-hydrolysing, 2-carboxy-2-oxoethyl-forming) (EC 2.5.1.56, 4.1.3.19), encoded by KSO_001525. KEGG R01804.
- UDP-N-acetyl-alpha-D-glucosamine(2-) <-> UDP-N-acetyl-alpha-D-mannosamine in the intracellular. UDP-N-acetyl-D-glucosamine 2-epimerase (EC 5.1.3.14), encoded by KSO_002665. KEGG R00420.
- UDP-N-acetyl-alpha-D-glucosamine(2-) + phosphoenolpyruvate <-> UDP-N-acetyl-3-O-(1-carboxylatovinyl)-alpha-D-glucosamine + phosphate in the intracellular. Phosphoenolpyruvate:UDP-N-acetyl-D-glucosamine 1-carboxyvinyl-transferase (EC 2.5.1.7), encoded by KSO_001895 or KSO_002065. KEGG R00660.
- H(+) + NADH(2-) + UDP-N-acetyl-3-O-(1-carboxylatovinyl)-alpha-D-glucosamine <-> UDP-N-acetyl-alpha-D-muramate + NAD(+) in the intracellular. UDP-N-acetylmuramate:NADP+ oxidoreductase (EC 1.1.1.158), encoded by KSO_011820. KEGG R03191.
- H2O + UDP-D-glucose(2-) + 2 NAD(+) <-> 3 H(+) + 2 NADH(2-) + UDP-alpha-D-glucuronate(3-) in the intracellular. UDP-glucose:NAD+ 6-oxidoreductase (EC 1.1.1.22), encoded by KSO_002330 or KSO_002705. KEGG R00286.
- H2O + UDP-N-acetyl-alpha-D-glucosamine(2-) + 2 NAD(+) <-> 3 H(+) + 2 NADH(2-) + UDP-N-2-acetamido-2-deoxy-alpha-D-glucuronate in the intracellular. UDP-N-acetyl-D-glucosamine:NAD+ 6-oxidoreductase (EC 1.1.1.136), encoded by KSO_003510. KEGG R00421.
- H(+) + UDP-N-acetyl-3-O-(1-carboxylatovinyl)-alpha-D-glucosamine + NADPH <-> NADP(+) + UDP-N-acetyl-alpha-D-muramate in the intracellular. UDP-N-acetylmuramate:NADP+ oxidoreductase (EC 1.1.1.158), encoded by KSO_011820. KEGG R03192.
- (R)-lactate + N-acetyl-D-glucosamine 6-phosphate <-> N-acetyl-beta-muramate 6-phosphate + H2O in the intracellular. N-acetylmuramate 6-phosphate hydro-lyase (N-acetyl-D-glucosamine 6-phosphate forming) (EC 4.2.1.126), encoded by KSO_018530. KEGG R08555.
- CDP-4-dehydro-6-deoxy-D-glucose(2-) + H2O <-> CDP-D-glucose(2-) in the intracellular. CDPglucose 4,6-hydro-lyase (EC 4.2.1.45), encoded by KSO_016060. KEGG R02426.
- N-acetyl-D-mannosamine-6-phosphate + H2O + phosphoenolpyruvate <-> N-acetylneuraminate-9-phosphate + phosphate in the intracellular. phosphoenolpyruvate:N-acetyl-D-mannosamine-6-phosphate C-(1-carboxyvinyl)transferase (phosphate-hydrolysing, 2-carboxy-2-oxoethyl-forming) (EC 2.5.1.56, 2.5.1.57), encoded by KSO_001525. KEGG R04435.
- H2O + 1,4-beta-D-Xylan <-> D-xylose + 1,4-beta-D-Xylan in the intracellular. D-xylose xylohydrolase (EC 3.2.1.37), encoded by KSO_010685. KEGG R01433, R06203.
- H2O + Arabinan <-> L-arabinopyranose + Arabinan in the intracellular. alpha-L-arabinan arabinofuranohydrolase (EC 3.2.1.55), encoded by KSO_006160 or KSO_006265 or KSO_010290. KEGG R01762.